Secondary Metabolites: Leucine Biosynthesis (SMP0462900)

Organism: Escherichia coli K-12
Category: Metabolite Pathway / Metabolic
Propagated by homology from SMP0000996

Summary
Leucine biosynthesis involves a five-step conversion process starting with a 3-methyl-2-oxovaleric acid interacting with acetyl-CoA and a water molecule through a 2-isopropylmalate synthase resulting in Coenzyme A, hydrogen Ion and 2-isopropylmalic acid. The latter compound reacts with isopropylmalate isomerase which dehydrates the compound resulting in a Isopropylmaleate. This compound reacts with water through a isopropylmalate isomerase resulting in 3-isopropylmalate. This compound interacts with a NAD-driven D-malate / 3-isopropylmalate dehydrogenase results in 2-isopropyl-3-oxosuccinate. This compound interacts spontaneously with hydrogen resulting in the release of carbon dioxide and ketoleucine. Ketoleucine interacts in a reversible reaction with L-glutamic acid through a branched-chain amino-acid aminotransferase resulting in Oxoglutaric acid and L-leucine. 2-isopropylmalate synthase and terminal transaminase TyrB can both be suppressed by leucine. 2-keto-isovalerate and tyrosine can both inhibit the TyrB, which lead to absence of IlvE activity. Without IlvE activity, 2-ketoisocaproate could not convert to leucine since branched-chain amino-acid aminotransferase (IlvE) is the only enzyme to facilitate the reaction.

References
PMID 1630901, PMID 9278503, PMID 16738553, PMID 2124684, PMID 9003442, PMID 8875643, PMID 9086278, PMID 9097040, PMID 3897211, PMID 392469, PMID 3550695, PMID 3521591, PMID 3907634, PMID 3308851